KBase model GCF_000829195.1: Phenylalanine metabolism
Organism: Bacillus sp. OxB-1
5 reactions and 13 genes.
The model file names no subsystems; reactions are grouped by the subsystem or pathway that their identifiers have in BiGG, VMH, KEGG or MetaCyc, so a group may be only a fragment of its pathway.

1. acetaldehyde:NAD+ oxidoreductase (CoA-acetylating) (rxn00171_c0), EC 1.2.1.10
   NAD + CoA + Acetaldehyde <-> NADH + Acetyl-CoA + H+  (cytosol)
   Genes: OXB_RS13945 and OXB_RS06775 and OXB_RS09030

2. (S)-3-hydroxyacyl-CoA:NAD+ oxidoreductase (rxn04750_c0), EC 1.1.1.157, 1.1.1.35
   NAD + 4 H+ + (3S)-3-Hydroxyadipyl-CoA <-> NADH + 3-Oxoadipyl-CoA  (cytosol)
   Genes: OXB_RS03195 and OXB_RS00530 and OXB_RS06265 and OXB_RS04380 and OXB_RS06505 and OXB_RS06095

3. 4-hydroxy-2-oxopentanoate pyruvate-lyase (acetaldehyde-forming) (rxn00540_c0), EC 4.1.3.39
   Pyruvate + Acetaldehyde <-> 4-Hydroxy-2-oxovalerate  (cytosol)
   Genes: OXB_RS12605

4. Phenylacetaldehyde:NAD+ oxidoreductase (rxn01840_c0), EC 1.2.1.39, 1.2.1.5
   H2O + NAD + alpha-Tolualdehyde <-> NADH + H+ + PACT  (cytosol)
   Genes: OXB_RS06260

5. L-Phenylalanine:2-oxoglutarate aminotransferase (rxn00493_c0), EC 2.6.1.1, 2.6.1.5, 2.6.1.57
   2-Oxoglutarate + L-Phenylalanine <-> L-Glutamate + Phenylpyruvate  (cytosol)
   Genes: OXB_RS11850 and OXB_RS16980